A KEGG organism pathway
Organism: Bacillus sp. RZ2MS9 (Prokaryotes > Bacteria > Bacilli > Bacillus)
Projected from a reference pathway through KEGG orthologs, so not all of it need apply to this organism.
Only part of this genome's gene assignments is listed here.

[Reaction sequence 1]
1. UMP <=> UDP. ATP + UMP <=> ADP + UDP (R00158, EC 2.7.4.22). Catalysed by uridylate kinase: pyrH (BHV55_09130), pyrH (BHV55_19165).
2. UDP <=> UTP. ATP + UDP <=> ADP + UTP (R00156, EC 2.7.4.6). Catalysed by nucleoside-diphosphate kinase: ndk (BHV55_07985).
3. UTP => CTP. ATP + UTP + Ammonia <=> ADP + Orthophosphate + CTP (R00571, EC 6.3.4.2). Catalysed by CTP synthase: pyrG (BHV55_26585). Alternatively: ATP + UTP + L-Glutamine + H2O <=> ADP + Orthophosphate + CTP + L-Glutamate (R00573, EC 6.3.4.2). Catalysed by CTP synthase: pyrG.
4. CTP <=> CDP. ATP + CDP <=> ADP + CTP (R00570, EC 2.7.4.6). Catalysed by nucleoside-diphosphate kinase: ndk.

[Reaction sequence 2 (genes listed for only part of it)]
1. Malonyl-[acyl-carrier protein] => Malonyl-[acp] methyl ester. S-Adenosyl-L-methionine + Malonyl-[acyl-carrier protein] <=> S-Adenosyl-L-homocysteine + Malonyl-[acp] methyl ester (R09543, EC 2.1.1.197). Catalysed by malonyl-CoA O-methyltransferase: bioC (BHV55_20645).
2. Malonyl-[acp] methyl ester => 3-Ketoglutaryl-[acp] methyl ester. Malonyl-[acp] methyl ester + Malonyl-[acyl-carrier protein] <=> 3-Ketoglutaryl-[acp] methyl ester + CO2 + Acyl-carrier protein (R10115, EC 2.3.1.179). Catalysed by 3-oxoacyl-[acyl-carrier-protein] synthase II: fabF (BHV55_06280).
3. 3-Ketoglutaryl-[acp] methyl ester => 3-Hydroxyglutaryl-[acp] methyl ester. Reaction R10116.
4. 3-Hydroxyglutaryl-[acp] methyl ester => Enoylglutaryl-[acp] methyl ester. Reaction R10117.
5. Enoylglutaryl-[acp] methyl ester => Glutaryl-[acp] methyl ester. Enoylglutaryl-[acp] methyl ester + NADPH + H+ <=> Glutaryl-[acp] methyl ester + NADP+ (R10118, EC 1.3.1.10). Catalysed by enoyl-[acyl-carrier protein] reductase I: fabI (BHV55_06490).
6. Glutaryl-[acp] methyl ester => 3-Ketopimeloyl-[acp] methyl ester. Glutaryl-[acp] methyl ester + Malonyl-[acyl-carrier protein] <=> 3-Ketopimeloyl-[acp] methyl ester + CO2 + Acyl-carrier protein (R10119, EC 2.3.1.179). Catalysed by 3-oxoacyl-[acyl-carrier-protein] synthase II: fabF.
7. 3-Ketopimeloyl-[acp] methyl ester => 3-Hydroxypimeloyl-[acp] methyl ester. Reaction R10120.
8. 3-Hydroxypimeloyl-[acp] methyl ester => Enoylpimeloyl-[acp] methyl ester. Reaction R10121.
9. Enoylpimeloyl-[acp] methyl ester => Pimeloyl-[acyl-carrier protein] methyl ester. Enoylpimeloyl-[acp] methyl ester + NADPH + H+ <=> Pimeloyl-[acyl-carrier protein] methyl ester + NADP+ (R10122, EC 1.3.1.10). Catalysed by enoyl-[acyl-carrier protein] reductase I: fabI.
10. Pimeloyl-[acyl-carrier protein] methyl ester => Pimeloyl-[acyl-carrier protein]. Reaction R09725.

[Reaction sequence 3 (genes listed for only part of it)]
1. IMP => N6-(1,2-Dicarboxyethyl)-AMP. Reaction R01135.
2. N6-(1,2-Dicarboxyethyl)-AMP => AMP. N6-(1,2-Dicarboxyethyl)-AMP <=> Fumarate + AMP (R01083, EC 4.3.2.2). Catalysed by adenylosuccinate lyase: purB (BHV55_01710).
3. AMP => ADP. Reaction R00127 or R00333.
4. ADP => ATP. ATP + NDP <=> ADP + Nucleoside triphosphate (R00331, EC 2.7.4.6). Catalysed by nucleoside-diphosphate kinase: ndk.

[Reaction sequence 4 (genes listed for only part of it)]
1. GTP => 2,5-Diamino-6-(5-phospho-D-ribosylamino)pyrimidin-4(3H)-one. GTP + 4 H2O <=> Formate + 2,5-Diamino-6-(5-phospho-D-ribosylamino)pyrimidin-4(3H)-one + 2 Orthophosphate (R00425, EC 3.5.4.25). Catalysed by 3,4-dihydroxy 2-butanone 4-phosphate synthase / GTP cyclohydrolase II: ribBA (BHV55_20625).
2. 2,5-Diamino-6-(5-phospho-D-ribosylamino)pyrimidin-4(3H)-one => 5-Amino-6-(5'-phosphoribosylamino)uracil. 2,5-Diamino-6-(5-phospho-D-ribosylamino)pyrimidin-4(3H)-one + H2O <=> 5-Amino-6-(5'-phosphoribosylamino)uracil + Ammonia (R03459, EC 3.5.4.26). Catalysed by diaminohydroxyphosphoribosylaminopyrimidine deaminase / 5-amino-6-(5-phosphoribosylamino)uracil reductase: ribD (BHV55_16780), ribD (BHV55_20615).
3. 5-Amino-6-(5'-phosphoribosylamino)uracil => 5-Amino-6-(5'-phospho-D-ribitylamino)uracil. 5-Amino-6-(5'-phospho-D-ribitylamino)uracil + NADP+ <=> 5-Amino-6-(5'-phosphoribosylamino)uracil + NADPH + H+ (R03458, EC 1.1.1.193). Catalysed by diaminohydroxyphosphoribosylaminopyrimidine deaminase / 5-amino-6-(5-phosphoribosylamino)uracil reductase: ribD.
4. 5-Amino-6-(5'-phospho-D-ribitylamino)uracil => 5-Amino-6-(1-D-ribitylamino)uracil. Reaction R07280.
5. New starting compound: D-Ribulose 5-phosphate => L-3,4-Dihydroxybutan-2-one 4-phosphate. D-Ribulose 5-phosphate <=> L-3,4-Dihydroxybutan-2-one 4-phosphate + Formate (R07281, EC 4.1.99.12). Catalysed by 3,4-dihydroxy 2-butanone 4-phosphate synthase / GTP cyclohydrolase II: ribBA.
6. 5-Amino-6-(1-D-ribitylamino)uracil + L-3,4-Dihydroxybutan-2-one 4-phosphate => 6,7-Dimethyl-8-(D-ribityl)lumazine. 5-Amino-6-(1-D-ribitylamino)uracil + L-3,4-Dihydroxybutan-2-one 4-phosphate <=> 6,7-Dimethyl-8-(D-ribityl)lumazine + 2 H2O + Orthophosphate (R04457, EC 2.5.1.78). Catalysed by 6,7-dimethyl-8-ribityllumazine synthase: ribH (BHV55_20630).
7. 6,7-Dimethyl-8-(D-ribityl)lumazine => Riboflavin. 2 6,7-Dimethyl-8-(D-ribityl)lumazine <=> Riboflavin + 5-Amino-6-(1-D-ribitylamino)uracil (R00066, EC 2.5.1.9). Catalysed by riboflavin synthase: ribE (BHV55_20620).
8. Riboflavin => FMN. Reaction R00549.
9. FMN => FAD. Reaction R00161.

[Reaction sequence 5 (genes listed for only part of it)]
1. L-Glutamate => L-Glutamyl-tRNA(Glu). tRNA(Glu) + L-Glutamate + ATP <=> L-Glutamyl-tRNA(Glu) + Diphosphate + AMP (R05578, EC 6.1.1.24). Catalysed by nondiscriminating glutamyl-tRNA synthetase: gltX (BHV55_00555).
2. L-Glutamyl-tRNA(Glu) => (S)-4-Amino-5-oxopentanoate. L-Glutamyl-tRNA(Glu) + NADPH + H+ <=> (S)-4-Amino-5-oxopentanoate + tRNA(Glu) + NADP+ (R04109, EC 1.2.1.70). Catalysed by glutamyl-tRNA reductase: hemA (BHV55_22375).
3. (S)-4-Amino-5-oxopentanoate => 5-Aminolevulinate. Reaction R02272.
4. 5-Aminolevulinate => Porphobilinogen. 2 5-Aminolevulinate <=> Porphobilinogen + 2 H2O (R00036, EC 4.2.1.24). Catalysed by porphobilinogen synthase: hemB (BHV55_22355).
5. Porphobilinogen => Hydroxymethylbilane. 4 Porphobilinogen + H2O <=> Hydroxymethylbilane + 4 Ammonia (R00084, EC 2.5.1.61). Catalysed by hydroxymethylbilane synthase: hemC (BHV55_22365).
6. Hydroxymethylbilane => Uroporphyrinogen III. Hydroxymethylbilane <=> Uroporphyrinogen III + H2O (R03165, EC 4.2.1.75). Catalysed by uroporphyrinogen-III synthase: hemD (BHV55_22360).
7. Uroporphyrinogen III => Coproporphyrinogen III. Uroporphyrinogen III <=> Coproporphyrinogen III + 4 CO2 (R03197, EC 4.1.1.37). Catalysed by uroporphyrinogen decarboxylase: hemE (BHV55_05765).
8. Coproporphyrinogen III => Protoporphyrinogen IX. Reaction R03220 or R06895.
9. Protoporphyrinogen IX => Protoporphyrin. Reaction R03222 or R09489 or R12605.
10. Protoporphyrin => Heme. Reaction R00310.

[Reaction sequence 6 (genes listed for only part of it)]
1. GTP => 2,5-Diamino-6-(5-phospho-D-ribosylamino)pyrimidin-4(3H)-one. Reaction R00425 (ribBA), as in step 1 of reaction sequence 4.
2. 2,5-Diamino-6-(5-phospho-D-ribosylamino)pyrimidin-4(3H)-one => Dihydroneopterin phosphate. Reaction R11072.
3. Dihydroneopterin phosphate => 7,8-Dihydroneopterin. Reaction R04621.
4. 7,8-Dihydroneopterin => 6-(Hydroxymethyl)-7,8-dihydropterin. 7,8-Dihydroneopterin <=> Glycolaldehyde + 6-(Hydroxymethyl)-7,8-dihydropterin (R03504, EC 4.1.2.25). Catalysed by 7,8-dihydroneopterin aldolase/epimerase/oxygenase: folB (BHV55_00410).
5. 6-(Hydroxymethyl)-7,8-dihydropterin => 6-Hydroxymethyl-7,8-dihydropterin diphosphate. ATP + 6-(Hydroxymethyl)-7,8-dihydropterin <=> AMP + 6-Hydroxymethyl-7,8-dihydropterin diphosphate (R03503, EC 2.7.6.3). Catalysed by 2-amino-4-hydroxy-6-hydroxymethyldihydropteridine diphosphokinase: folK (BHV55_00415).
6. From the product of step 4: 6-(Hydroxymethyl)-7,8-dihydropterin => Dihydropteroate. 6-(Hydroxymethyl)-7,8-dihydropterin + 4-Aminobenzoate <=> Dihydropteroate + H2O (R03066, EC 2.5.1.15). Catalysed by dihydropteroate synthase: folP (BHV55_00405).
7. From the product of step 5: 6-Hydroxymethyl-7,8-dihydropterin diphosphate => Dihydropteroate. 6-Hydroxymethyl-7,8-dihydropterin diphosphate + 4-Aminobenzoate <=> Diphosphate + Dihydropteroate (R03067, EC 2.5.1.15). Catalysed by dihydropteroate synthase: folP.
8. Dihydropteroate => Dihydrofolate. Reaction R02237.
9. Dihydrofolate <=> Tetrahydrofolate. Tetrahydrofolate + NAD+ <=> Dihydrofolate + NADH + H+ (R00936, EC 1.5.1.3). Catalysed by dihydrofolate reductase: dfrA (BHV55_11090). Alternatively: Tetrahydrofolate + NADP+ <=> Dihydrofolate + NADPH + H+ (R00939, EC 1.5.1.3). Catalysed by dihydrofolate reductase: dfrA.

[Reaction sequence 7 (genes listed for only part of it)]
1. L-Glutamine => Carbamoyl phosphate. 2 ATP + L-Glutamine + HCO3- + H2O <=> 2 ADP + Orthophosphate + L-Glutamate + Carbamoyl phosphate (R00575, EC 6.3.5.5). Catalysed by carbamoyl-phosphate synthase large subunit: carB (BHV55_19480); carbamoyl-phosphate synthase small subunit: carA (BHV55_19485).
2. Carbamoyl phosphate => N-Carbamoyl-L-aspartate. Carbamoyl phosphate + L-Aspartate <=> Orthophosphate + N-Carbamoyl-L-aspartate (R01397, EC 2.1.3.2). Catalysed by aspartate carbamoyltransferase catalytic subunit: pyrB (BHV55_19495).
3. N-Carbamoyl-L-aspartate => (S)-Dihydroorotate. Reaction R01993.
4. (S)-Dihydroorotate => Orotate. (S)-Dihydroorotate + NAD+ <=> Orotate + H+ + NADH (R01869, EC 1.3.1.14). Catalysed by dihydroorotate dehydrogenase electron transfer subunit: pyrK (BHV55_19475); dihydroorotate dehydrogenase (NAD+) catalytic subunit: pyrD (BHV55_19470).
5. Orotate + 5-Phospho-alpha-D-ribose 1-diphosphate => Orotidine 5'-phosphate. Orotidine 5'-phosphate + Diphosphate <=> Orotate + 5-Phospho-alpha-D-ribose 1-diphosphate (R01870, EC 2.4.2.10). Catalysed by orotate phosphoribosyltransferase: pyrE (BHV55_03275), pyrE (BHV55_19460).
6. Orotidine 5'-phosphate => UMP. Orotidine 5'-phosphate <=> UMP + CO2 (R00965, EC 4.1.1.23). Catalysed by orotidine-5'-phosphate decarboxylase: pyrF (BHV55_19465).

[Reaction sequence 8 (genes listed for only part of it)]
1. L-Aspartate => Iminoaspartate. Reaction R00481 or R07410 or R07407.
2. Iminoaspartate => Quinolinate. Quinolinate + 2 H2O + Orthophosphate <=> Iminoaspartate + Glycerone phosphate (R04292, EC 2.5.1.72). Catalysed by quinolinate synthase: nadA (BHV55_22190).
3. Quinolinate => Nicotinate D-ribonucleotide. Reaction R03348.
4. Nicotinate D-ribonucleotide => Deamino-NAD+. ATP + Nicotinate D-ribonucleotide <=> Diphosphate + Deamino-NAD+ (R03005, EC 2.7.7.18). Catalysed by nicotinate-nucleotide adenylyltransferase: nadD (BHV55_21715).
5. Deamino-NAD+ => NAD+. ATP + Deamino-NAD+ + Ammonia <=> AMP + Diphosphate + NAD+ (R00189, EC 6.3.1.5). Catalysed by NAD+ synthase: nadE (BHV55_10065).

[Reaction sequence 9 (genes listed for only part of it)]
1. L-Valine <=> 3-Methyl-2-oxobutanoic acid. Reaction R01214.
2. 3-Methyl-2-oxobutanoic acid => 2-Dehydropantoate. 5,10-Methylenetetrahydrofolate + 3-Methyl-2-oxobutanoic acid + H2O <=> Tetrahydrofolate + 2-Dehydropantoate (R01226, EC 2.1.2.11). Catalysed by 3-methyl-2-oxobutanoate hydroxymethyltransferase: panB (BHV55_08100).
3. 2-Dehydropantoate => (R)-Pantoate. (R)-Pantoate + NADP+ <=> 2-Dehydropantoate + NADPH + H+ (R02472, EC 1.1.1.169). Catalysed by 2-dehydropantoate 2-reductase: panE (BHV55_09420), panE (BHV55_19650).
4. New starting compound: L-Aspartate => beta-Alanine. L-Aspartate <=> beta-Alanine + CO2 (R00489, EC 4.1.1.11). Catalysed by aspartate 1-decarboxylase: panD (BHV55_08110).
5. (R)-Pantoate + beta-Alanine => Pantothenate. Reaction R02473.

[Reaction sequence 10 (genes listed for only part of it)]
1. Pimeloyl-[acyl-carrier protein] => 8-Amino-7-oxononanoate. Reaction R10124.
2. New starting compound: Pimeloyl-CoA => 8-Amino-7-oxononanoate. Reaction R03210.
3. 8-Amino-7-oxononanoate => 7,8-Diaminononanoate. S-Adenosyl-L-methionine + 8-Amino-7-oxononanoate <=> S-Adenosyl-4-methylthio-2-oxobutanoate + 7,8-Diaminononanoate (R03231, EC 2.6.1.62). Catalysed by adenosylmethionine---8-amino-7-oxononanoate aminotransferase: bioA (BHV55_20665).
4. 7,8-Diaminononanoate => Dethiobiotin. ATP + 7,8-Diaminononanoate + CO2 <=> ADP + Orthophosphate + Dethiobiotin (R03182, EC 6.3.3.3). Catalysed by dethiobiotin synthetase: bioD (BHV55_20660).
5. Dethiobiotin => Biotin. Dethiobiotin + Sulfur donor + 2 S-Adenosyl-L-methionine + 2 e- + 2 H+ <=> Biotin + 2 L-Methionine + 2 5'-Deoxyadenosine (R01078, EC 2.8.1.6). Catalysed by biotin synthase: bioB (BHV55_20640).

[Further reactions]
- Uroporphyrinogen III => Precorrin 2. 2 S-Adenosyl-L-methionine + Uroporphyrinogen III <=> 2 S-Adenosyl-L-homocysteine + Precorrin 2 (R03194, EC 2.1.1.107). Catalysed by uroporphyrin-III C-methyltransferase: cobA (BHV55_07545).
- (1R,6R)-6-Hydroxy-2-succinylcyclohexa-2,4-diene-1-carboxylate => 2-Succinylbenzoate. 2-Succinylbenzoate + H2O <=> (1R,6R)-6-Hydroxy-2-succinylcyclohexa-2,4-diene-1-carboxylate (R04031, EC 4.2.1.113). Catalysed by o-succinylbenzoate synthase: menC (BHV55_24225).
- 2-Succinylbenzoate => 2-Succinylbenzoyl-CoA. ATP + 2-Succinylbenzoate + CoA <=> AMP + Diphosphate + 2-Succinylbenzoyl-CoA (R04030, EC 6.2.1.26). Catalysed by o-succinylbenzoate---CoA ligase: menE (BHV55_24230).
- Adenylyl-[sulfur-carrier protein] => Thiocarboxy-[sulfur-carrier protein]. [Enzyme]-S-sulfanylcysteine + Adenylyl-[sulfur-carrier protein] + Reduced acceptor <=> AMP + Thiocarboxy-[sulfur-carrier protein] + [Enzyme]-cysteine + Acceptor (R07461, EC 2.8.1.4). Catalysed by tRNA uracil 4-sulfurtransferase: thiI (BHV55_23200).
- 1-Deoxy-D-xylulose 5-phosphate + Iminoglycine + Thiocarboxy-[sulfur-carrier protein] => 2-[(2R,5Z)-2-Carboxy-4-methylthiazol-5(2H)-ylidene]ethyl phosphate. 1-Deoxy-D-xylulose 5-phosphate + Iminoglycine + Thiocarboxy-[sulfur-carrier protein] <=> 2-[(2R,5Z)-2-Carboxy-4-methylthiazol-5(2H)-ylidene]ethyl phosphate + Sulfur-carrier protein + 2 H2O (R10247, EC 2.8.1.10). Catalysed by thiazole synthase: thiG (BHV55_03925).
- Glycine => Iminoglycine. Glycine + Oxygen <=> Iminoglycine + Hydrogen peroxide (R07463, EC 1.4.3.19). Catalysed by glycine oxidase: thiO (BHV55_03915).
- 2-Oxo-3-hydroxy-4-phosphobutanoate <=> O-Phospho-4-hydroxy-L-threonine. O-Phospho-4-hydroxy-L-threonine + 2-Oxoglutarate <=> 2-Oxo-3-hydroxy-4-phosphobutanoate + L-Glutamate (R05085, EC 2.6.1.52). Catalysed by phosphoserine aminotransferase: serC (BHV55_16110).
- Pantetheine 4'-phosphate => Dephospho-CoA. ATP + Pantetheine 4'-phosphate <=> Diphosphate + Dephospho-CoA (R03035, EC 2.7.7.3). Catalysed by pantetheine-phosphate adenylyltransferase: coaD (BHV55_19695).
- Pantothenate => D-4'-Phosphopantothenate. ATP + Pantothenate <=> ADP + D-4'-Phosphopantothenate (R03018, EC 2.7.1.33). Catalysed by type II pantothenate kinase: coaW (BHV55_14395).
- GTP => (8S)-3',8-Cyclo-7,8-dihydroguanosine 5'-triphosphate. GTP + S-Adenosyl-L-methionine + Reduced acceptor <=> (8S)-3',8-Cyclo-7,8-dihydroguanosine 5'-triphosphate + 5'-Deoxyadenosine + L-Methionine + Acceptor (R09394, EC 4.1.99.22). Catalysed by GTP 3',8-cyclase: moaA (BHV55_10690), moaA (BHV55_17710), moaA (BHV55_23595).
- (8S)-3',8-Cyclo-7,8-dihydroguanosine 5'-triphosphate => Precursor Z. (8S)-3',8-Cyclo-7,8-dihydroguanosine 5'-triphosphate + H2O <=> Precursor Z + Diphosphate (R11372, EC 4.6.1.17). Catalysed by cyclic pyranopterin monophosphate synthase: moaC (BHV55_23585).
- 8-Amino-7-(carboxyamino)nonanoate => Dethiobiotin. 8-Amino-7-(carboxyamino)nonanoate + ATP <=> Dethiobiotin + ADP + Orthophosphate (R12934, EC 6.3.3.3). Catalysed by dethiobiotin synthetase: bioD.
- 5,10-Methylenetetrahydrofolate <=> 5,10-Methenyltetrahydrofolate. 5,10-Methylenetetrahydrofolate + NADP+ <=> 5,10-Methenyltetrahydrofolate + NADPH (R01220, EC 1.5.1.5). Catalysed by methylenetetrahydrofolate dehydrogenase (NADP+) / methenyltetrahydrofolate cyclohydrolase: folD (BHV55_20970).
- 5,10-Methenyltetrahydrofolate <=> 10-Formyltetrahydrofolate. 5,10-Methenyltetrahydrofolate + H2O <=> 10-Formyltetrahydrofolate + H+ (R01655, EC 3.5.4.9). Catalysed by methylenetetrahydrofolate dehydrogenase (NADP+) / methenyltetrahydrofolate cyclohydrolase: folD.
- D-Ribose 5-phosphate + D-Glyceraldehyde 3-phosphate + L-Glutamine => Pyridoxal phosphate. D-Ribose 5-phosphate + D-Glyceraldehyde 3-phosphate + L-Glutamine <=> Pyridoxal phosphate + L-Glutamate + 3 H2O + Orthophosphate (R10089, EC 4.3.3.6). Catalysed by pyridoxal 5'-phosphate synthase pdxS subunit: pdxS (BHV55_00075); pyridoxal 5'-phosphate synthase pdxT subunit: pdxT (BHV55_00080).
- Heme => Heme O. Heme + H2O + trans,trans-Farnesyl diphosphate <=> Heme O + Diphosphate (R07411, EC 2.5.1.141). Catalysed by heme o synthase: ctaB (BHV55_19775).
- 7,8-Dihydroneopterin 3'-triphosphate => 6-Pyruvoyltetrahydropterin. 7,8-Dihydroneopterin 3'-triphosphate <=> 6-Pyruvoyltetrahydropterin + Triphosphate (R04286, EC 4.2.3.12). Catalysed by 6-pyruvoyltetrahydropterin/6-carboxytetrahydropterin synthase: queD (BHV55_07140).
- Dihydrofolate <=> Folate. Dihydrofolate + NAD+ <=> Folate + NADH + H+ (R02235, EC 1.5.1.3). Catalysed by dihydrofolate reductase: dfrA.
- Folate => Tetrahydrofolate. Tetrahydrofolate + 2 NAD+ <=> Folate + 2 NADH + 2 H+ (R00937, EC 1.5.1.3). Catalysed by dihydrofolate reductase: dfrA.
- Folate => Tetrahydrofolate. Tetrahydrofolate + 2 NADP+ <=> Folate + 2 NADPH + 2 H+ (R00940, EC 1.5.1.3). Catalysed by dihydrofolate reductase: dfrA.
- Dihydrofolate <=> Folate. Dihydrofolate + NADP+ <=> Folate + NADPH + H+ (R02236, EC 1.5.1.3). Catalysed by dihydrofolate reductase: dfrA.
- Enzyme N6-(dihydrolipoyl)lysine <=> Enzyme N6-(lipoyl)lysine. Enzyme N6-(dihydrolipoyl)lysine + NAD+ <=> Enzyme N6-(lipoyl)lysine + NADH + H+ (R07618, EC 1.8.1.4). Catalysed by dihydrolipoyl dehydrogenase: lpdA (BHV55_19900), lpdA (BHV55_20880).
- L-Methionine => S-Adenosyl-L-methionine. Orthophosphate + Diphosphate + S-Adenosyl-L-methionine <=> ATP + L-Methionine + H2O (R00177, EC 2.5.1.6). Catalysed by S-adenosylmethionine synthetase: metK (BHV55_23800).
- 7,8-Dihydrobiopterin => Tetrahydrobiopterin. Tetrahydrobiopterin + NADP+ <=> 7,8-Dihydrobiopterin + NADPH + H+ (R11765, EC 1.5.1.3). Catalysed by dihydrofolate reductase: dfrA.

The pathway described above: Biosynthesis of cofactors - Bacillus sp. RZ2MS9
KEGG pathway bacr01240
Class: Pathway map

[Modules complete in this genome]
- Adenine ribonucleotide biosynthesis, IMP => ADP,ATP (M00049)
- Pyrimidine ribonucleotide biosynthesis, UMP => UDP/UTP,CDP/CTP (M00052)
- Menaquinone biosynthesis, chorismate (+ polyprenyl-PP) => menaquinol (M00116)
- Pimeloyl-ACP biosynthesis, BioC-BioH pathway, malonyl-ACP => pimeloyl-ACP (M00572)
- Pyridoxal phosphate biosynthesis, R5P + glyceraldehyde-3P + glutamine => pyridoxal-P (M00916)
